1261058.4 (emmamglass/bacterialvaginosis_interactions): Galactose metabolism
Organism: Gardnerella vaginalis JCP7276
15 reactions and 14 genes.
The model file names no subsystems; reactions are grouped by the subsystem or pathway that their identifiers have in BiGG, VMH, KEGG or MetaCyc, so a group may be only a fragment of its pathway.
Gene identifiers with a prefix, such as gvh:HMPREF9231_1385, appear to be sequence matches in KEGG and can belong to other species.

1. Lactose galactohydrolase (rxn35560_c), EC 3.2.1.108
   beta-Lactose + H2O <=> beta D-Galactose + ALPHA-D-GLUCOSE  (cytosol)
   Genes: gvh:HMPREF9231_1385 or alus:STSP2_02529

2. Sucrose Alpha-Glucohydrolase (rxn33488_c), EC 3.2.1.10, 3.2.1.20, 3.2.1.26
   Sucrose + H2O <=> D-Fructose + ALPHA-D-GLUCOSE  (cytosol)
   Genes: gvh:HMPREF9231_0082 or bfr:BF1397 or ane:AN27039_2097

3. Melibiose Galactohydrolase (rxn15139_c), EC 3.2.1.22
   Melibiose + H2O <=> alpha-D-Galactose + ALPHA-D-GLUCOSE  (cytosol)
   Genes: bcor:BCOR_0138

4. R06070 (rxn38342_c), EC 3.2.1.-, 3.2.1.22
   Melitose + H2O <=> Sucrose + alpha-D-Galactose  (cytosol)
   Genes: bcor:BCOR_0138

5. R03634 (rxn38341_c), EC 3.2.1.22
   Stachyose + H2O <=> Melitose + alpha-D-Galactose  (cytosol)
   Genes: bcor:BCOR_0138

6. 4-epimerase (rxn38829_c), EC 5.1.3.2
   UDP-glucose <=> UDP-galactose  (cytosol)
   Genes: gvh:HMPREF9231_0364 or con:TQ29_09885

7. UDPglucose:alpha-D-galactose-1-phosphate uridylyltransferase (rxn00701_c), EC 2.7.7.12
   D-Galactose 1-phosphate + UDP-glucose <=> UDP-galactose + Glucose-1-phosphate  (cytosol)
   Genes: gvg:HMPREF0421_21183 or gvg:HMPREF0421_21097

8. UDP-D-galactopyranose furanomutase (rxn00358_c), EC 5.4.99.9
   UDP-galactose <=> UDP-D-galacto-1,4-furanose  (cytosol)
   Genes: gvg:HMPREF0421_20414 or lacy:A4V08_23345

9. Manninotriose Galactohydrolase (rxn34778_c), EC 3.2.1.22
   Manninotriose + H2O <=> Galactose + Melibiose  (cytosol)
   Genes: bcor:BCOR_0138

10. ATP:D-galactose 1-phosphotransferase (rxn34770_c), EC 2.7.1.6
   Galactose + ATP <=> ADP + H+ + D-Galactose 1-phosphate  (cytosol)
   Genes: gvg:HMPREF0421_21182

11. Galactosylglycerol Galactohydrolase (rxn34772_c), EC 3.2.1.22
   Galactosylglycerol + H2O <=> Glycerol + Galactose  (cytosol)
   Genes: bcor:BCOR_0138

12. Melibiitol Galactohydrolase (rxn34777_c), EC 3.2.1.22
   Melibiitol + H2O <=> Sorbitol + Galactose  (cytosol)
   Genes: bcor:BCOR_0138

13. Epimelibiose Galactohydrolase (rxn34769_c), EC 3.2.1.22
   Epimelibiose + H2O <=> D-Mannose + Galactose  (cytosol)
   Genes: bcor:BCOR_0138

14. 3-O-Alpha-D-Galactosyl-1D-Myo-Inositol Galactohydrolase (rxn34779_c), EC 3.2.1.22
   Galactinol + H2O <=> Galactose + L-Inositol  (cytosol)
   Genes: bcor:BCOR_0138

15. Protein-N(pai)-phosphohistidine:sugar N(pai)-phosphotransferase (rxn15459_c), EC 2.7.1.69
   beta-Lactose + Protein N-pros-phosphohistidine <=> Lactose-6-phosphate + Protein histidine  (cytosol)
   Genes: erm:EYR00_14535